One subsystem of Path2Models BMID000000141829, a genome-scale metabolic model of Proteus mirabilis (strain HI4320): 2 reactions and 3 genes.
The model assigns no subsystems; reactions are grouped by the KEGG pathway of their KEGG reaction, so a group may be only a fragment of its pathway. Arrows are two-way because the pipeline did not curate directions.

1. trans-3-Chloro-2-propene-1-ol:NAD+ oxidoreductase, EC 1.1.1.1
   H(+) + NADH(2-) + trans-3-Chloroallyl aldehyde <=> 3-chloroprop-2-en-1-ol + NAD(+)  (intracellular)
   Genes: PMI_RS02220 [PMI0450] or yiaY [PMI0657] or adhE [PMI1486]

2. cis-3-chloro-2-propene-1-ol:NAD+ oxidoreductase, EC 1.1.1.1
   H(+) + NADH(2-) + cis-3-Chloroallyl aldehyde <=> cis-3-chloroprop-2-en-1-ol + NAD(+)  (intracellular)
   Genes: PMI_RS02220 [PMI0450] or yiaY [PMI0657] or adhE [PMI1486]

Genes: PMI_RS02220, yiaY, adhE

Subsystem: Chloroalkane and chloroalkene degradation